One subsystem of Skeletal Muscle ['T3(81374)'] (ACabbia/tissueModels-distance), a genome-scale metabolic model of an organism or community that the file does not name: 5 reactions and 7 genes.
The model file names no subsystems; reactions are grouped by the subsystem or pathway that their identifiers have in BiGG, VMH, KEGG or MetaCyc, so a group may be only a fragment of its pathway.

1. adenosine kinase, mitochondrial, EC 2.7.1.20, 2.7.1.74
   adenosine + ATP(4-) → ADP(3-) + AMP(2-) + proton  (mitochondrion)

2. adenylate kinase, mitochondrial, EC 2.7.4.3
   AMP(2-) + ATP(4-) ⇌ 2 ADP(3-)  (mitochondrion)
   Genes: HGNC:362 or HGNC:363

3. deoxyadenosine kinase, EC 2.7.1.145, 2.7.1.74, 2.7.1.76
   ATP(4-) + 2'-deoxyadenosine → ADP(3-) + dAMP(2-) + proton  (cytoplasm)

4. nucleoside-diphosphate kinase (ATP:IDP), EC 2.7.4.6
   ATP(4-) + IDP(3-) ⇌ ADP(3-) + ITP(3-)  (cytoplasm)
   Genes: HGNC:20461 or HGNC:20567 or (HGNC:7849 and HGNC:7850) or HGNC:7851

5. nucleoside-diphosphate kinase (ATP:dUDP), nuclear, EC 2.7.4.6
   ATP(4-) + dUDP(3-) ⇌ ADP(3-) + dUTP  (nucleus)
   Genes: HGNC:7849 and HGNC:7850

Subsystem: Purine metabolism